Thiamine metabolism in Armatimonadetes bacterium UBA5352
Subsystem of 1953132.0 (lanl/friendlyNets), a genome-scale metabolic model of Armatimonadetes bacterium UBA5352. It holds 8 reactions and 3 genes.
The model file names no subsystems; reactions are grouped by the subsystem or pathway that their identifiers have in BiGG, VMH, KEGG or MetaCyc, so a group may be only a fragment of its pathway.

reaction | equation | compartment | EC | gene rule | PMID
Thiamin hydrolase | H2O + Thiamin => H+ + Toxopyrimidine + 4-Methyl-5--2-hydroxyethyl-thiazole | cytosol | 3.5.99.2 | - | -
ATP:4-amino-5-hydroxymethyl-2-methylpyrimidine 5-phosphotransferase | Toxopyrimidine + ATP => 4-Amino-5-phosphomethyl-2-methylpyrimidine + ADP + H+ | cytosol | 2.7.1.49 | MCX8052464.1 | -
ATP:4-amino-2-methyl-5-phosphomethylpyrimidine phosphotransferase | ATP + H+ + 4-Amino-5-phosphomethyl-2-methylpyrimidine => 4-Amino-2-methyl-5-diphosphomethylpyrimidine + ADP | cytosol | 2.7.4.7 | MCX8052464.1 | -
2-methyl-4-amino-5-hydroxymethylpyrimidine-diphosphate:4-methyl-5-(2-phosphoethyl)-thiazole 2-methyl-4-aminopyridine-5-methenyltransferase | 4-Methyl-5--2-phosphoethyl-thiazole + 4-Amino-2-methyl-5-diphosphomethylpyrimidine => PPi + Thiamine phosphate | cytosol | 2.5.1.3 | - | -
ATP:thiamin-phosphate phosphotransferase | Thiamine phosphate + ATP + H+ => ADP + TPP | cytosol | 2.7.4.16 | MCX8053029.1 | -
rxn02485 | Toxopyrimidine => AIR | cytosol | - | - | -
ATP:4-methyl-5-(2-hydroxyethyl)-thiazole 2-phosphotransferase | 4-Methyl-5--2-hydroxyethyl-thiazole + ATP => 4-Methyl-5--2-phosphoethyl-thiazole + ADP + H+ | cytosol | 2.7.1.50 | MCX8053946.1 | -
1-Deoxy-D-xylulose-5-phosphate pyruvate-lyase (carboxylating) | Pyruvate + H+ + Glyceraldehyde3-phosphate => CO2 + 1-deoxy-D-xylulose5-phosphate | cytosol | 2.2.1.7 | - | -